Cardiolipin Biosynthesis CL(i-12:0/i-18:0/i-15:0/i-12:0) (SMP0053169, PW054077)

Organism: Homo sapiens
Category: Disease

Description
Cardiolipin (CL) is an important component of the inner mitochondrial membrane where it constitutes about 20% of the total lipid composition. It is essential for the optimal function of numerous enzymes that are involved in mitochondrial energy metabolism. (Wikipedia) Cardiolipin biosynthesis occurs mainly in the mitochondria, but there also exists an alternative synthesis route for CDP-diacylglycerol that takes place in the endoplasmic reticulum. This second route may supplement this pathway. All membrane-localized enzymes are coloured dark green in the image. First, dihydroxyacetone phosphate (or glycerone phosphate) from glycolysis is used by the cytosolic enzyme glycerol-3-phosphate dehydrogenase [NAD(+)] to synthesize sn-glycerol 3-phosphate. Second, the mitochondrial outer membrane enzyme glycerol-3-phosphate acyltransferase esterifies an acyl-group to the sn-1 position of sn-glycerol 3-phosphate to form 1-acyl-sn-glycerol 3-phosphate (lysophosphatidic acid or LPA). Third, the enzyme 1-acyl-sn-glycerol-3-phosphate acyltransferase converts LPA into phosphatidic acid (PA or 1,2-diacyl-sn-glycerol 3-phosphate) by esterifying an acyl-group to the sn-2 position of the glycerol backbone. PA is then transferred to the inner mitochondrial membrane to continue cardiolipin synthesis. Fourth, magnesium-dependent phosphatidate cytidylyltransferase catalyzes the conversion of PA into CDP-diacylglycerol. Fifth, CDP-diacylglycerol--glycerol-3-phosphate 3-phosphatidyltransferase synthesizes phosphatidylglycerophosphate (PGP). Sixth, phosphatidylglycerophosphatase and protein-tyrosine phosphatase dephosphorylates PGP to form phosphatidylglycerol (PG). Last, cardiolipin synthase catalyzes the synthesis of cardiolipin by transferring a phosphatidyl group from a second CDP-diacylglycerol to PG. It requires a divalent metal cation cofactor. Newly synthesized cardiolipins undergo remodeling, a process carried out by the enzyme tafazzin. A mutated tafazzin gene disrupts this post-synthetic remodeling and causes Barth syndrome (BTHS), an X-linked human disease (PMID: 16973164). BTHS patients seem to lack acyl specificity and consequently, many potential cardiolipin species can exist (PMID: 16226238).

Proteins
Phosphatidate cytidylyltransferase 2 (CDS2, O95674); Cardiolipin synthase (CRLS1, Q9UJA2); CDP-diacylglycerol--glycerol-3-phosphate 3-phosphatidyltransferase, mitochondrial (PGS1, Q32NB8); Glycerol-3-phosphate acyltransferase 1, mitochondrial (GPAM, Q9HCL2); Glycerol-3-phosphate dehydrogenase [NAD(+)], cytoplasmic (GPD1, P21695); Phosphatidylglycerophosphatase and protein-tyrosine phosphatase 1 (PTPMT1, Q8WUK0); 1-acyl-sn-glycerol-3-phosphate acyltransferase epsilon (AGPAT5, Q9NUQ2)

Metabolites
CDP-DG(i-12:0/i-18:0); CDP-DG(i-15:0/i-12:0); CL(i-12:0/i-18:0/i-15:0/i-12:0); Coenzyme A; Cytidine monophosphate; Cytidine triphosphate; Dihydroxyacetone phosphate; Glycerol 3-phosphate; Hydrogen Ion; Isododecanoyl-CoA; Isooctadecanoyl-CoA; LPA(i-12:0/0:0); NAD; NADH; PA(i-12:0/i-18:0); PG(i-12:0/i-18:0); PGP(i-12:0/i-18:0); Phosphate; Pyrophosphate; Water

Steps
1. NADH + Dihydroxyacetone phosphate + Hydrogen Ion => NAD + Glycerol 3-phosphate; catalyst: Glycerol-3-phosphate dehydrogenase [NAD(+)], cytoplasmic (GPD1)
2. Isododecanoyl-CoA + Glycerol 3-phosphate => Coenzyme A + LPA(i-12:0/0:0); catalyst: Glycerol-3-phosphate acyltransferase 1, mitochondrial (GPAM)
3. LPA(i-12:0/0:0) + Isooctadecanoyl-CoA => Coenzyme A + PA(i-12:0/i-18:0); catalyst: 1-acyl-sn-glycerol-3-phosphate acyltransferase epsilon (AGPAT5)
4. Cytidine triphosphate + PA(i-12:0/i-18:0) => CDP-DG(i-12:0/i-18:0) + Pyrophosphate; catalyst: Phosphatidate cytidylyltransferase 2 (CDS2); EC 2.7.7.41
5. CDP-DG(i-12:0/i-18:0) + Glycerol 3-phosphate => Cytidine monophosphate + PGP(i-12:0/i-18:0); catalyst: CDP-diacylglycerol--glycerol-3-phosphate 3-phosphatidyltransferase, mitochondrial (PGS1); EC 2.7.8.5
6. Water + PGP(i-12:0/i-18:0) => PG(i-12:0/i-18:0) + Phosphate; catalyst: Phosphatidylglycerophosphatase and protein-tyrosine phosphatase 1 (PTPMT1)
7. CDP-DG(i-15:0/i-12:0) + PG(i-12:0/i-18:0) => CL(i-12:0/i-18:0/i-15:0/i-12:0) + Cytidine monophosphate; catalyst: Cardiolipin synthase (CRLS1)

Linked pathways
Glycolysis via Dihydroxyacetone phosphate

References
PMID 16678169, PMID 21173190, PMID 22409430, PMID 18238778, PMID 16460752, PMID 24549054, PMID 7772607, PMID 14702039, PMID 17974005